A KEGG organism pathway
Organism: Shewanella baltica OS223 (Prokaryotes > Bacteria > other Gammaproteobacteria > Shewanella)
The steps and any description are KEGG's general ones. This genome's genes are matched to them by orthology.

Reactions:
  Phenylpyruvate <=> L-Phenylalanine. L-Phenylalanine + 2-Oxoglutarate <=> Phenylpyruvate + L-Glutamate (R00694, EC 2.6.1.1, 2.6.1.57, 2.6.1.9). Catalysed by aspartate aminotransferase: Sbal223_2063; histidinol-phosphate aminotransferase: Sbal223_1931; aromatic-amino-acid transaminase: Sbal223_2228.
  Phenylpyruvate => 2-Hydroxyphenylacetate. Phenylpyruvate + Oxygen <=> 2-Hydroxyphenylacetate + CO2 (R01372, EC 1.13.11.27). Catalysed by 4-hydroxyphenylpyruvate dioxygenase: Sbal223_1731.
  2-Phenylacetamide => Phenylacetic acid. 2-Phenylacetamide + H2O <=> Phenylacetic acid + Ammonia (R02540, EC 3.5.1.4). Catalysed by amidase: Sbal223_1233, Sbal223_2320.
  L-Phenylalanine => N-Acetyl-L-phenylalanine. Acetyl-CoA + L-Phenylalanine <=> CoA + N-Acetyl-L-phenylalanine (R00693, EC 2.3.1.53). Catalysed by L-phenylalanine/L-methionine N-acetyltransferase: Sbal223_1772.
  L-Phenylalanine => 2-Phenylacetamide. L-Phenylalanine + Oxygen <=> 2-Phenylacetamide + CO2 (R00698, EC 1.11.1.21). Catalysed by catalase-peroxidase: Sbal223_3414.
  L-Phenylalanine => L-Tyrosine. Tetrahydrobiopterin + L-Phenylalanine + Oxygen <=> Dihydrobiopterin + L-Tyrosine + H2O (R01795, EC 1.14.16.1). Catalysed by phenylalanine-4-hydroxylase: Sbal223_2868.

The pathway described above: Phenylalanine metabolism - Shewanella baltica OS223
KEGG pathway sbp00360
Class: Metabolism > Amino acid metabolism
